A KEGG organism pathway
Organism: Micromonospora sp. L5 (Prokaryotes > Bacteria > Actinomycetota > Micromonospora)
Derived from the reference map by orthology, which does not show that the pathway is active here.

Reactions
1,3,4,6-Tetrachloro-1,4-cyclohexadiene => 2,4,5-Trichloro-2,5-cyclohexadiene-1-ol. 1,3,4,6-Tetrachloro-1,4-cyclohexadiene + H2O <=> 2,4,5-Trichloro-2,5-cyclohexadiene-1-ol + Hydrochloric acid (R05369, EC 3.8.1.5). Catalysed by haloalkane dehalogenase: ML5_4654.
2,4,5-Trichloro-2,5-cyclohexadiene-1-ol => 2,5-Dichloro-2,5-cyclohexadiene-1,4-diol. 2,4,5-Trichloro-2,5-cyclohexadiene-1-ol + H2O <=> 2,5-Dichloro-2,5-cyclohexadiene-1,4-diol + Hydrochloric acid (R05370, EC 3.8.1.5). Catalysed by haloalkane dehalogenase: ML5_4654.
2,5-Dichloro-carboxymethylenebut-2-en-4-olide => 2,5-Dichloro-4-oxohex-2-enedioate. 2,5-Dichloro-carboxymethylenebut-2-en-4-olide + H2O <=> 2,5-Dichloro-4-oxohex-2-enedioate (R06835, EC 3.1.1.45). Catalysed by carboxymethylenebutenolidase: ML5_1145.
Chloroacetic acid => Glycolate. Chloroacetic acid + H2O <=> Glycolate + Hydrochloric acid (R05287, EC 3.8.1.3). Catalysed by haloacetate dehalogenase: ML5_5328, ML5_5535.
cis-2-Chloro-4-carboxymethylenebut-2-en-1,4-olide => 2-Chloromaleylacetate. cis-2-Chloro-4-carboxymethylenebut-2-en-1,4-olide + H2O <=> 2-Chloromaleylacetate (R05511, EC 3.1.1.45). Catalysed by carboxymethylenebutenolidase: ML5_1145.
trans-4-Carboxymethylenebut-2-en-4-olide => 2-Maleylacetate. trans-4-Carboxymethylenebut-2-en-4-olide + H2O <=> 2-Maleylacetate (R06838, EC 3.1.1.45). Catalysed by carboxymethylenebutenolidase: ML5_1145.
cis-4-Carboxymethylenebut-2-en-4-olide => 2-Maleylacetate. cis-4-Carboxymethylenebut-2-en-4-olide + H2O <=> 2-Maleylacetate (R03893, EC 3.1.1.45). Catalysed by carboxymethylenebutenolidase: ML5_1145.
Protoanemonin => cis-Acetylacrylate. Protoanemonin + H2O <=> cis-Acetylacrylate (R05510, EC 3.1.1.45). Catalysed by carboxymethylenebutenolidase: ML5_1145.
beta-1,2,3,4,5,6-Hexachlorocyclohexane => beta-2,3,4,5,6-Pentachlorocyclohexanol. beta-1,2,3,4,5,6-Hexachlorocyclohexane + H2O <=> beta-2,3,4,5,6-Pentachlorocyclohexanol + Hydrochloric acid (R07669, EC 3.8.1.5). Catalysed by haloalkane dehalogenase: ML5_4654.
beta-2,3,4,5,6-Pentachlorocyclohexanol => beta-2,3,5,6-Tetrachloro-1,4-cyclohexanediol. beta-2,3,4,5,6-Pentachlorocyclohexanol + H2O <=> beta-2,3,5,6-Tetrachloro-1,4-cyclohexanediol + Hydrochloric acid (R07670, EC 3.8.1.5). Catalysed by haloalkane dehalogenase: ML5_4654.
2,3,5-Trichlorodienelactone => 2,3,5-Trichloromaleylacetate. 2,3,5-Trichlorodienelactone + H2O <=> 2,3,5-Trichloromaleylacetate (R09136, EC 3.1.1.45). Catalysed by carboxymethylenebutenolidase: ML5_1145.

This pathway is Chlorocyclohexane and chlorobenzene degradation - Micromonospora sp. L5.
KEGG pathway mil00361
Class: Metabolism > Xenobiotics biodegradation and metabolism
